One subsystem of Saccharomyces cerevisiae S288c (tkn-tub/bioelectrodynamics), a genome-scale metabolic model of Saccharomyces cerevisiae S288C: 12 reactions.
The model file names no subsystems; reactions are grouped by the subsystem or pathway that their identifiers have in BiGG, VMH, KEGG or MetaCyc, so a group may be only a fragment of its pathway.

1. cysteine synthase
   O Acetyl L serine + Hydrogen sulfide → Acetate + L Cysteine + H  (AUXOS)

2. cysteine synthase
   O Acetyl L serine + Hydrogen sulfide → Acetate + L Cysteine + H  (PROTS)

3. sulfate adenylyltransferase ADP
   ADP + H + Sulfate ⇌ Adenosine 5 phosphosulfate + Phosphate  (AUXOS)

4. adenylyl sulfate kinase
   Adenosine 5 phosphosulfate + ATP → ADP + H + 3 Phosphoadenylyl sulfate  (AUXOS)

5. phosphoadenylyl sulfate reductase thioredoxin
   3 Phosphoadenylyl sulfate + Reduced thioredoxin → 2 H + Adenosine 3 5 bisphosphate + Sulfite + Oxidized thioredoxin  (AUXOS)

6. 3 5 bisphosphate nucleotidase
   H2O + Adenosine 3 5 bisphosphate → AMP + Phosphate  (AUXOS)

7. sulfite reductase NADPH2
   3 H2O + Hydrogen sulfide + 3 NADP+ ⇌ 5 H + 3 Nicotinamide adenine dinucleotide phosphate reduced + Sulfite  (AUXOS)

8. sulfate adenylyltransferase ADP
   ADP + H + Sulfate ⇌ Adenosine 5 phosphosulfate + Phosphate  (PROTS)

9. adenylyl sulfate kinase
   Adenosine 5 phosphosulfate + ATP → ADP + H + 3 Phosphoadenylyl sulfate  (PROTS)

10. phosphoadenylyl sulfate reductase thioredoxin
   3 Phosphoadenylyl sulfate + Reduced thioredoxin → 2 H + Adenosine 3 5 bisphosphate + Sulfite + Oxidized thioredoxin  (PROTS)

11. 3 5 bisphosphate nucleotidase
   H2O + Adenosine 3 5 bisphosphate → AMP + Phosphate  (PROTS)

12. sulfite reductase NADPH2
   3 H2O + Hydrogen sulfide + 3 NADP+ ⇌ 5 H + 3 Nicotinamide adenine dinucleotide phosphate reduced + Sulfite  (PROTS)

Subsystem: Cysteine Metabolism